# Folate biosynthesis - Klebsiella pneumoniae CG43
KEGG pathway kpi00790
Organism: Klebsiella pneumoniae CG43 (Prokaryotes > Bacteria > Enterobacteria > Klebsiella)
Derived from the reference map by orthology, which does not show that the pathway is active here.
Class: Metabolism > Metabolism of cofactors and vitamins

Tetrahydrofolate biosynthesis, GTP => THF (module M00126, complete in this genome):
(1) GTP => Formamidopyrimidine nucleoside triphosphate. GTP + H2O <=> Formamidopyrimidine nucleoside triphosphate (R00428, EC 3.5.4.16). Catalysed by GTP cyclohydrolase IA: D364_13195.
(2) Formamidopyrimidine nucleoside triphosphate => 2,5-Diaminopyrimidine nucleoside triphosphate. Formamidopyrimidine nucleoside triphosphate + H2O <=> 2,5-Diaminopyrimidine nucleoside triphosphate + Formate (R05046, EC 3.5.4.16). Catalysed by GTP cyclohydrolase IA: D364_13195.
(3) 2,5-Diaminopyrimidine nucleoside triphosphate <=> 2,5-Diamino-6-(5'-triphosphoryl-3',4'-trihydroxy-2'-oxopentyl)-amino-4-oxopyrimidine (R05048, EC 3.5.4.16). Catalysed by GTP cyclohydrolase IA: D364_13195.
(4) 2,5-Diamino-6-(5'-triphosphoryl-3',4'-trihydroxy-2'-oxopentyl)-amino-4-oxopyrimidine => 7,8-Dihydroneopterin 3'-triphosphate. 7,8-Dihydroneopterin 3'-triphosphate + H2O <=> 2,5-Diamino-6-(5'-triphosphoryl-3',4'-trihydroxy-2'-oxopentyl)-amino-4-oxopyrimidine (R04639, EC 3.5.4.16). Catalysed by GTP cyclohydrolase IA: D364_13195.
(5) 7,8-Dihydroneopterin 3'-triphosphate => Dihydroneopterin phosphate. 7,8-Dihydroneopterin 3'-triphosphate + H2O <=> Dihydroneopterin phosphate + Diphosphate (R04638, EC 3.6.1.67). Catalysed by dihydroneopterin triphosphate diphosphatase: nudB (D364_12095).
(6) Dihydroneopterin phosphate => 7,8-Dihydroneopterin. Reaction R04621. No gene is listed for this step.
Alternative to steps 5-6: 7,8-Dihydroneopterin 3'-triphosphate => 7,8-Dihydroneopterin. 7,8-Dihydroneopterin 3'-triphosphate + 3 H2O <=> 7,8-Dihydroneopterin + 3 Orthophosphate (R04620, EC 3.1.3.1). Catalysed by alkaline phosphatase: D364_01665.
(7) 7,8-Dihydroneopterin => 6-(Hydroxymethyl)-7,8-dihydropterin. 7,8-Dihydroneopterin <=> Glycolaldehyde + 6-(Hydroxymethyl)-7,8-dihydropterin (R03504, EC 4.1.2.25). Catalysed by 7,8-dihydroneopterin aldolase/epimerase/oxygenase: folB (D364_17830).
(8) 6-(Hydroxymethyl)-7,8-dihydropterin => 6-Hydroxymethyl-7,8-dihydropterin diphosphate. ATP + 6-(Hydroxymethyl)-7,8-dihydropterin <=> AMP + 6-Hydroxymethyl-7,8-dihydropterin diphosphate (R03503, EC 2.7.6.3). Catalysed by 2-amino-4-hydroxy-6-hydroxymethyldihydropteridine diphosphokinase: D364_00670.
(9) From the product of step 7: 6-(Hydroxymethyl)-7,8-dihydropterin => Dihydropteroate. 6-(Hydroxymethyl)-7,8-dihydropterin + 4-Aminobenzoate <=> Dihydropteroate + H2O (R03066, EC 2.5.1.15). Catalysed by dihydropteroate synthase: folP (D364_18415).
(10) From the product of step 8: 6-Hydroxymethyl-7,8-dihydropterin diphosphate => Dihydropteroate. 6-Hydroxymethyl-7,8-dihydropterin diphosphate + 4-Aminobenzoate <=> Diphosphate + Dihydropteroate (R03067, EC 2.5.1.15). Catalysed by dihydropteroate synthase: folP.
(11) Dihydropteroate => Dihydrofolate. ATP + Dihydropteroate + L-Glutamate <=> ADP + Orthophosphate + Dihydrofolate (R02237, EC 6.3.2.12, 6.3.2.17). Catalysed by dihydrofolate synthase / folylpolyglutamate synthase: D364_13780.
(12) Dihydrofolate <=> Tetrahydrofolate. Tetrahydrofolate + NAD+ <=> Dihydrofolate + NADH + H+ (R00936, EC 1.5.1.3). Catalysed by dihydrofolate reductase: folA (D364_00170); dihydromonapterin reductase / dihydrofolate reductase: D364_07475. Alternatively: Tetrahydrofolate + NADP+ <=> Dihydrofolate + NADPH + H+ (R00939, EC 1.5.1.3). Catalysed by dihydrofolate reductase: folA; dihydromonapterin reductase / dihydrofolate reductase: D364_07475.

PreQ1 biosynthesis, GTP => 7-Aminomethyl-7-deazaguanine (module M00988, complete in this genome):
(1) GTP => Formamidopyrimidine nucleoside triphosphate. Reaction R00428 (D364_13195), as in step 1 of module M00126.
(2) Formamidopyrimidine nucleoside triphosphate => 2,5-Diaminopyrimidine nucleoside triphosphate. Reaction R05046 (D364_13195), as in step 2 of module M00126.
(3) 2,5-Diaminopyrimidine nucleoside triphosphate => 2,5-Diamino-6-(5'-triphosphoryl-3',4'-trihydroxy-2'-oxopentyl)-amino-4-oxopyrimidine. Reaction R05048 (D364_13195), as in step 3 of module M00126.
(4) 2,5-Diamino-6-(5'-triphosphoryl-3',4'-trihydroxy-2'-oxopentyl)-amino-4-oxopyrimidine => 7,8-Dihydroneopterin 3'-triphosphate. Reaction R04639 (D364_13195), as in step 4 of module M00126.
(5) 7,8-Dihydroneopterin 3'-triphosphate => 6-Carboxy-5,6,7,8-tetrahydropterin. 7,8-Dihydroneopterin 3'-triphosphate + H2O <=> 6-Carboxy-5,6,7,8-tetrahydropterin + Acetaldehyde + Triphosphate (R09959, EC 4.1.2.50). Catalysed by 6-pyruvoyltetrahydropterin/6-carboxytetrahydropterin synthase: D364_15905.
(6) 6-Carboxy-5,6,7,8-tetrahydropterin => 7-Carboxy-7-carbaguanine. 6-Carboxy-5,6,7,8-tetrahydropterin <=> 7-Carboxy-7-carbaguanine + Ammonia (R10002, EC 4.3.99.3). Catalysed by 7-carboxy-7-deazaguanine synthase: D364_15910.
(7) 7-Carboxy-7-carbaguanine => 7-Cyano-7-carbaguanine. 2 ATP + Ammonia + 7-Carboxy-7-carbaguanine <=> 2 AMP + 2 Diphosphate + 7-Cyano-7-carbaguanine (R09978, EC 6.3.4.20). Catalysed by 7-cyano-7-deazaguanine synthase: D364_02075.
(8) 7-Cyano-7-carbaguanine => 7-Aminomethyl-7-carbaguanine. 7-Aminomethyl-7-carbaguanine + 2 NADP+ <=> 7-Cyano-7-carbaguanine + 2 NADPH + 2 H+ (R07605, EC 1.7.1.13). Catalysed by 7-cyano-7-deazaguanine reductase: queF (D364_15990).

Molybdenum cofactor biosynthesis, GTP => molybdenum cofactor (module M00880, complete in this genome):
(1) GTP => (8S)-3',8-Cyclo-7,8-dihydroguanosine 5'-triphosphate. GTP + S-Adenosyl-L-methionine + Reduced acceptor <=> (8S)-3',8-Cyclo-7,8-dihydroguanosine 5'-triphosphate + 5'-Deoxyadenosine + L-Methionine + Acceptor (R09394, EC 4.1.99.22). Catalysed by GTP 3',8-cyclase: moaA (D364_04240).
(2) (8S)-3',8-Cyclo-7,8-dihydroguanosine 5'-triphosphate => Precursor Z. (8S)-3',8-Cyclo-7,8-dihydroguanosine 5'-triphosphate + H2O <=> Precursor Z + Diphosphate (R11372, EC 4.6.1.17). Catalysed by cyclic pyranopterin monophosphate synthase: moaC (D364_04250).
(3) Precursor Z => Molybdopterin. Precursor Z + 2 Thiocarboxy-[sulfur-carrier protein] <=> Molybdopterin + 2 Sulfur-carrier protein (R09395, EC 2.8.1.12). Catalysed by molybdopterin synthase catalytic subunit: moaE (D364_04260).
(4) Molybdopterin => Adenylated molybdopterin. ATP + Molybdopterin <=> Diphosphate + Adenylated molybdopterin (R09726, EC 2.7.7.75). Catalysed by molybdopterin adenylyltransferase: D364_04245; molybdopterin adenylyltransferase: mogA (D364_00040).
(5) Adenylated molybdopterin => Molybdoenzyme molybdenum cofactor. Adenylated molybdopterin + Molybdate <=> Molybdoenzyme molybdenum cofactor + AMP + H2O (R09735, EC 2.10.1.1). Catalysed by molybdopterin molybdotransferase: D364_04515.

Further reactions:
GTP => 2,5-Diamino-6-(5-phospho-D-ribosylamino)pyrimidin-4(3H)-one. GTP + 4 H2O <=> Formate + 2,5-Diamino-6-(5-phospho-D-ribosylamino)pyrimidin-4(3H)-one + 2 Orthophosphate (R00425, EC 3.5.4.25). Catalysed by GTP cyclohydrolase II: ribA (D364_06620).
7,8-Dihydroneopterin 3'-triphosphate => 6-Pyruvoyltetrahydropterin. 7,8-Dihydroneopterin 3'-triphosphate <=> 6-Pyruvoyltetrahydropterin + Triphosphate (R04286, EC 4.2.3.12). Catalysed by 6-pyruvoyltetrahydropterin/6-carboxytetrahydropterin synthase: D364_15905.
7,8-Dihydroneopterin 3'-triphosphate <=> 7,8-Dihydromonapterin 3'-triphosphate (R11082, EC 5.1.99.7). Catalysed by D-erythro-7,8-dihydroneopterin triphosphate epimerase: folX (D364_13720).
7,8-Dihydroneopterin => 7,8-Dihydroxanthopterin. 7,8-Dihydroneopterin + Oxygen <=> 7,8-Dihydroxanthopterin + Formate + Glycolaldehyde (R11037, EC 1.13.11.81). Catalysed by 7,8-dihydroneopterin aldolase/epimerase/oxygenase: folB.
7,8-Dihydroneopterin <=> 7,8-Dihydromonapterin (R11073, EC 5.1.99.8). Catalysed by 7,8-dihydroneopterin aldolase/epimerase/oxygenase: folB.
7,8-Dihydromonapterin => 5,6,7,8-Tetrahydromonapterin. 5,6,7,8-Tetrahydromonapterin + NADP+ <=> 7,8-Dihydromonapterin + NADPH + H+ (R11019, EC 1.5.1.50). Catalysed by dihydromonapterin reductase / dihydrofolate reductase: D364_07475.
Dihydrofolate <=> Folate. Dihydrofolate + NAD+ <=> Folate + NADH + H+ (R02235, EC 1.5.1.3). Catalysed by dihydrofolate reductase: folA.
Folate => Tetrahydrofolate. Tetrahydrofolate + 2 NAD+ <=> Folate + 2 NADH + 2 H+ (R00937, EC 1.5.1.3). Catalysed by dihydrofolate reductase: folA.
Tetrahydrofolate <=> THF-L-glutamate. ATP + Tetrahydrofolate + L-Glutamate <=> ADP + Orthophosphate + THF-L-glutamate (R00942, EC 6.3.2.17). Catalysed by dihydrofolate synthase / folylpolyglutamate synthase: D364_13780.
Folate => Tetrahydrofolate. Tetrahydrofolate + 2 NADP+ <=> Folate + 2 NADPH + 2 H+ (R00940, EC 1.5.1.3). Catalysed by dihydrofolate reductase: folA.
Dihydrofolate <=> Folate. Dihydrofolate + NADP+ <=> Folate + NADPH + H+ (R02236, EC 1.5.1.3). Catalysed by dihydrofolate reductase: folA.
7,8-Dihydrobiopterin => Tetrahydrobiopterin. Tetrahydrobiopterin + NADP+ <=> 7,8-Dihydrobiopterin + NADPH + H+ (R11765, EC 1.5.1.3). Catalysed by dihydrofolate reductase: folA.
Molybdoenzyme molybdenum cofactor => Guanylyl molybdenum cofactor. Molybdoenzyme molybdenum cofactor + GTP <=> Guanylyl molybdenum cofactor + Diphosphate (R11581, EC 2.7.7.77). Catalysed by molybdenum cofactor guanylyltransferase: mobA (D364_21260).
Chorismate => 4-Amino-4-deoxychorismate. Chorismate + L-Glutamine <=> 4-Amino-4-deoxychorismate + L-Glutamate (R01716, EC 2.6.1.85). Catalysed by para-aminobenzoate synthetase component II: D364_19170; para-aminobenzoate synthetase component I: pabB (D364_11830).
4-Amino-4-deoxychorismate => 4-Aminobenzoate. 4-Amino-4-deoxychorismate <=> 4-Aminobenzoate + Pyruvate (R05553, EC 4.1.3.38). Catalysed by 4-amino-4-deoxychorismate lyase: D364_05680.
THF-polyglutamate <=> THF-polyglutamate. ATP + THF-polyglutamate(n) + L-Glutamate <=> ADP + Orthophosphate + THF-polyglutamate(n+1) (R04241, EC 6.3.2.17). Catalysed by dihydrofolate synthase / folylpolyglutamate synthase: D364_13780.

Compounds on the reference map, across all species:
GTP; Tetrahydrofolate; 5-Phospho-alpha-D-ribose 1-diphosphate; 4-Hydroxybenzoate; Chorismate; Glycolaldehyde; Dihydrobiopterin; Tetrahydrobiopterin; Dihydrofolate; Folate; 4-Aminobenzoate; Sepiapterin; Dihydropteroate; 5,6,7,8-Tetrahydromethanopterin; 6-(Hydroxymethyl)-7,8-dihydropterin; 2,5-Diamino-6-(5-phospho-D-ribosylamino)pyrimidin-4(3H)-one; Pyrimidodiazepine; 7,8-Dihydrobiopterin; THF-polyglutamate; 6-Pyruvoyltetrahydropterin; 6-Lactoyl-5,6,7,8-tetrahydropterin; 6-Hydroxymethyl-7,8-dihydropterin diphosphate; 7,8-Dihydroneopterin; 7,8-Dihydroneopterin 3'-triphosphate; Formamidopyrimidine nucleoside triphosphate; 2,5-Diaminopyrimidine nucleoside triphosphate; Molybdopterin; Dihydroneopterin phosphate; Neopterin; 7,8-Dihydromethanopterin; 2,5-Diamino-6-(5'-triphosphoryl-3',4'-trihydroxy-2'-oxopentyl)-amino-4-oxopyrimidine; Biopterin; THF-L-glutamate; 4-Amino-4-deoxychorismate; 4a-Hydroxytetrahydrobiopterin; 7-Cyano-7-carbaguanine; 7-Aminomethyl-7-carbaguanine; Molybdoenzyme molybdenum cofactor; Precursor Z; Tetrahydrosarcinapterin; Adenylated molybdopterin; Guanylyl molybdenum cofactor; 6-Carboxy-5,6,7,8-tetrahydropterin; 7-Carboxy-7-carbaguanine; L-threo-Tetrahydrobiopterin; 4-(beta-D-Ribofuranosyl)aniline 5'-phosphate; N-[(7,8-Dihydropterin-6-yl)methyl]-4-(beta-D-ribofuranosyl)aniline 5'-phosphate; 7,8-Dihydroneopterin 2'-phosphate; 7,8-Dihydroneopterin 2',3'-cyclic phosphate; 5,6,7,8-Tetrahydromonapterin; 7,8-Dihydromonapterin; 7,8-Dihydroxanthopterin; 7,8-Dihydromonapterin 3'-triphosphate; 4-(beta-D-Ribofuranosyl)phenol 5'-phosphate; (8S)-3',8-Cyclo-7,8-dihydroguanosine 5'-triphosphate; Cytidylyl molybdenum cofactor; Thio-molybdenum cofactor; 6-(1'-Hydroxy-2'-oxopropyl)-tetrahydropterin

Modules complete in this genome:
Tetrahydrofolate biosynthesis, GTP => THF (M00126)
Molybdenum cofactor biosynthesis, GTP => molybdenum cofactor (M00880)
PreQ1 biosynthesis, GTP => 7-Aminomethyl-7-deazaguanine (M00988)

Related pathways:
Purine metabolism; Benzoate degradation; Phenylalanine, tyrosine and tryptophan biosynthesis; One carbon pool by folate; Methane metabolism
